AGORA2 Photobacterium damselae Phdp Wu 1: Butanoate metabolism
Organism: Photobacterium damselae Phdp Wu 1
8 reactions and 10 genes.
Reactions are grouped by the subsystem they have in other AGORA2 strains.

1. (S)-3-Hydroxybutanoyl-coa[c] 3-epimerase, EC 5.1.2.3
   (S)-3-hydroxybutanoyl-CoA(4-) <=> (R)-3-hydroxybutanoyl-CoA(4-)  (cytoplasm)
   Genes: BST98_RS10345 or BST98_RS17475 or BST98_RS00080
   MetaNetX MNXR6494

2. acetolactate decarboxylase, EC 4.1.1.5
   (S)-2-Acetolactate + H+ => (R)-Acetoin + CO2  (cytoplasm)
   Genes: BST98_RS09045
   MetaNetX MNXR79588

3. acyl-CoA dehydrogenase (butanoyl-CoA), EC 1.3.8.1
   crotonoyl-CoA(4-) + H+ + NADH <=> Butanoyl-CoA + NAD+  (cytoplasm)
   Genes: BST98_RS03355 or BST98_RS06085
   MetaNetX MNXR410

4. acyl-CoA dehydrogenase (hexanoyl-CoA), EC 1.3.8.1
   H+ + trans-Hex-2-enoyl-CoA + NADH <=> Hexanoyl-CoA (n-C6:0CoA) + NAD+  (cytoplasm)
   Genes: BST98_RS06085 or BST98_RS03355
   MetaNetX MNXR413

5. (R)-3-Hydroxybutanoate:NAD+ oxidoreductase, EC 1.1.1.30
   (R)-3-hydroxybutyrate + NAD+ <=> Acetoacetate + H+ + NADH  (cytoplasm)
   Genes: BST98_RS18930
   MetaNetX MNXR943

6. Hydroxymethylglutaryl-CoA lyase, EC 4.1.3.4
   Hydroxymethylglutaryl-CoA => Acetoacetate + Acetyl-CoA  (cytoplasm)
   Genes: BST98_RS18840
   MetaNetX MNXR2984

7. acetyl-CoA: 4-hydroxybutanoate CoA transferase, EC 2.8.3.-
   4-Hydroxybutanoate + Acetyl-CoA <=> 4-Hydroxybutyryl-CoA + Acetate  (cytoplasm)
   Genes: BST98_RS17480
   MetaNetX MNXR16028

8. succinate-semialdehyde dehydrogenase (NADP), reversible, EC 1.2.1.16
   H2O + NADP+ + Succinic semialdehyde <=> 2 H+ + NADPH + Succinate  (cytoplasm)
   Genes: BST98_RS05570
   MetaNetX MNXR4910